One subsystem of SRR9275068.asm1 (Gibbons-Lab/2021_microbiome_course_data), a genome-scale metabolic model of an organism or community that the file does not name: 4 reactions and 3 genes.
The model file names no subsystems; reactions are grouped by the subsystem or pathway that their identifiers have in BiGG, VMH, KEGG or MetaCyc, so a group may be only a fragment of its pathway.

1. Dehydroglycine Hydratase
   Dehydroglycine + H2O + H+ → Glyoxylate + Ammonium  (cytosol)
   Genes: none (spontaneous)

2. Glycolate dehydrogenase (NAD), EC 1.1.1.26, 1.1.1.29, 1.1.1.79
   Glyoxylate + H+ + NADH → Glycolate + NAD+  (cytosol)
   Genes: k141_56_2 or k141_58_139

3. Glycolate dehydrogenase (NADP), EC 1.1.1.79
   Glyoxylate + H+ + NADPH → Glycolate + NADP+  (cytosol)
   Genes: k141_56_2

4. Glycerate kinase, EC 2.7.1.31
   ATP + (R)-Glycerate → 3-Phospho-D-glycerate + ADP + H+  (cytosol)
   Genes: k141_53_90

Subsystem: Glyoxylate Metabolism